Methane metabolism in Escherichia coli KTE87
Subsystem of AGORA2 Escherichia coli KTE87, a genome-scale metabolic model of Escherichia coli KTE87, version 2.01. It holds 5 reactions and 6 genes.

1. 6-phospho-3-hexuloisomerase, EC 5.3.1.27
   D-arabino-6-Phospho-hex-3-ulose <=> D-Fructose 6-phosphate  (cytosol)
   Genes: WP_000339041.1 or (A1W7_RS03505 or WP_001149592.1)

2. alpha,beta-Dihydroxyethyl-TPP:formaldehyde glycolaldehydetransferase
   alpha,beta-Dihydroxyethyl-ThDP + formaldehyde <=> glycerone + proton + Thiamine diphosphate  (cytosol)
   Genes: WP_000006816.1

3. D-Xylulose-5-phosphate:formaldehyde glycolaldehydetransferase
   formaldehyde + D-xylulose 5-phosphate(2-) <=> glycerone + Glyceraldehyde 3-phosphate  (cytosol)
   Genes: WP_000006816.1

4. formaldehyde dehydrogenase, EC 1.1.1, 1.1.1.284
   hydroxymethylglutathione + Nicotinamide adenine dinucleotide <=> S-formylglutathionate(1-) + proton + Nicotinamide adenine dinucleotide - reduced  (cytosol)
   Genes: A1W7_RS19770 or WP_000842109.1

5. S-(hydroxymethyl)glutathione:NADP+ oxidoreductase, EC 1.1.1.284
   S-(hydroxymethyl)glutathione(1-) + Nicotinamide adenine dinucleotide phosphate <=> S-formylglutathionate(1-) + proton + Nicotinamide adenine dinucleotide phosphate - reduced  (cytosol)
   Genes: WP_000842109.1 or A1W7_RS19770